Glycolysis / Gluconeogenesis in an organism or community that the file does not name
Subsystem of CONCOCT_3 (gzampieri/syntrophy), a genome-scale metabolic model of an organism or community that the file does not name. It holds 19 reactions and 14 genes.
The model file names no subsystems; reactions are grouped by the subsystem or pathway that their identifiers have in BiGG, VMH, KEGG or MetaCyc, so a group may be only a fragment of its pathway.

1. ATP:oxaloacetate carboxy-lyase (transphosphorylating;phosphoenolpyruvate-forming), EC 4.1.1.49
   ATP + Oxaloacetate <-> ADP + Phosphoenolpyruvate + CO2  (cytosol)
   Genes: CONCOCT_3__20589_8

2. ATP:pyruvate 2-O-phosphotransferase, EC 2.7.1.40
   H+ + ADP + Phosphoenolpyruvate -> ATP + Pyruvate  (cytosol)
   Genes: CONCOCT_3__19559_59

3. (S)-Lactate:NAD+ oxidoreductase, EC 1.1.1.27
   NAD + L-Lactate <-> H+ + Pyruvate + NADH  (cytosol)

4. 2-phospho-D-glycerate hydro-lyase (phosphoenolpyruvate-forming), EC 4.2.1.11
   2-Phospho-D-glycerate <-> H2O + Phosphoenolpyruvate  (cytosol)
   Genes: CONCOCT_3__4529_179

5. Ethanol:NAD+ oxidoreductase, EC 1.1.1.1
   NAD + Ethanol <-> H+ + NADH + Acetaldehyde  (cytosol)
   Genes: CONCOCT_3__11064_11

6. Acetaldehyde:NAD+ oxidoreductase, EC 1.2.1.3, 1.1.1.70
   H2O + NAD + Acetaldehyde -> 2 H+ + NADH + Acetate  (cytosol)
   Genes: CONCOCT_3__19215_75

7. Acetate:CoA ligase (AMP-forming), EC 6.2.1.1
   ATP + CoA + Acetate -> PPi + H+ + AMP + Acetyl-CoA  (cytosol)

8. aldehyde dehydrogenase, putative / antiquitin, putative, EC 1.2.1.3, 1.1.1.70
   H2O + NADP + Acetaldehyde -> 2 H+ + NADPH + Acetate  (cytosol)
   Genes: CONCOCT_3__19215_75

9. alpha-D-Glucose 1-phosphate 1,6-phosphomutase, EC 5.4.2.2, 2.7.5.1
   Glucose-1-phosphate <-> D-glucose-6-phosphate  (cytosol)
   Genes: CONCOCT_3__20589_75

10. alpha-D-Glucose 6-phosphate ketol-isomerase, EC 5.3.1.9
   D-glucose-6-phosphate <-> beta-D-Glucose 6-phosphate  (cytosol)
   Genes: CONCOCT_3__15588_33

11. beta-D-Glucose 6-phosphate ketol-isomerase, EC 5.3.1.9
   beta-D-Glucose 6-phosphate <-> D-fructose-6-phosphate  (cytosol)
   Genes: CONCOCT_3__15588_33

12. 2-Phospho-D-glycerate 2,3-phosphomutase, EC 5.4.2.12
   2-Phospho-D-glycerate <-> 3-Phosphoglycerate  (cytosol)
   Genes: CONCOCT_3__17140_49

13. ATP:3-phospho-D-glycerate 1-phosphotransferase, EC 2.7.2.3
   ATP + 3-Phosphoglycerate <-> ADP + 1,3-Bisphospho-D-glycerate  (cytosol)
   Genes: CONCOCT_3__17140_51

14. D-Glyceraldehyde-3-phosphate:NAD+ oxidoreductase(phosphorylating), EC 1.2.1.12
   Phosphate + NAD + Glyceraldehyde3-phosphate <-> H+ + NADH + 1,3-Bisphospho-D-glycerate  (cytosol)
   Genes: CONCOCT_3__14339_38

15. D-Glyceraldehyde-3-phosphate:NADP+ oxidoreductase(phosphorylating), EC 1.2.1.13
   H+ + NADPH + 1,3-Bisphospho-D-glycerate -> Phosphate + NADP + Glyceraldehyde3-phosphate  (cytosol)
   Genes: CONCOCT_3__14339_38

16. D-glyceraldehyde-3-phosphate aldose-ketose-isomerase, EC 5.3.1.1
   Glyceraldehyde3-phosphate <-> Glycerone-phosphate  (cytosol)
   Genes: CONCOCT_3__17140_50

17. beta-D-fructose-1,6-bisphosphate D-glyceraldehyde-3-phosphate-lyase (glycerone-phosphate-forming), EC 4.1.2.13, 4.1.2.7
   1,6-di-O-phosphonato-beta-D-fructofuranose <-> Glycerone-phosphate + Glyceraldehyde3-phosphate  (cytosol)
   Genes: CONCOCT_3__11064_16

18. alpha-D-Glucose 6-phosphate ketol-isomerase, EC 5.3.1.9
   6-O-phosphonato-alpha-D-glucopyranose <-> 6-O-phosphonato-beta-D-fructofuranose  (cytosol)
   Genes: CONCOCT_3__15588_33

19. ATP:D-fructose-6-phosphate 1-phosphotransferase, EC 2.7.1.11
   ATP + 6-O-phosphonato-beta-D-fructofuranose -> H+ + ADP + 1,6-di-O-phosphonato-beta-D-fructofuranose  (cytosol)
   Genes: CONCOCT_3__14339_118 or CONCOCT_3__4529_36